A KEGG organism pathway
Organism: Bifidobacterium adolescentis 22L (Prokaryotes > Bacteria > Actinomycetota > Bifidobacterium)
Genes are placed on KEGG's reference pathway by orthology. The organism may not use every step.

Reactions
* L-Alanine <=> D-Alanine (R00401, EC 5.1.1.1). Catalysed by alanine racemase: BADO_0508.
* D-Alanine => D-Alanyl-D-alanine. ATP + 2 D-Alanine <=> ADP + Orthophosphate + D-Alanyl-D-alanine (R01150, EC 6.3.2.4). Catalysed by D-alanine-D-alanine ligase: BADO_0194.
* L-Aspartate <=> D-Aspartate (R00491, EC 5.1.1.13). Catalysed by aspartate racemase: BADO_1138.
* D-Glutamate => UDP-N-acetylmuramoyl-L-alanyl-D-glutamate. ATP + UDP-N-acetylmuramoyl-L-alanine + D-Glutamate <=> ADP + Orthophosphate + UDP-N-acetylmuramoyl-L-alanyl-D-glutamate (R02783, EC 6.3.2.9). Catalysed by UDP-N-acetylmuramoylalanine--D-glutamate ligase: BADO_1153.
* L-Glutamate <=> D-Glutamate (R00260, EC 5.1.1.3). Catalysed by glutamate racemase: BADO_1320.
* LL-2,6-Diaminoheptanedioate <=> meso-2,6-Diaminoheptanedioate (R02735, EC 5.1.1.7). Catalysed by diaminopimelate epimerase: BADO_1319.
* meso-2,6-Diaminoheptanedioate => L-Lysine. meso-2,6-Diaminoheptanedioate <=> L-Lysine + CO2 (R00451, EC 4.1.1.20). Catalysed by diaminopimelate decarboxylase: BADO_1614.

This pathway is D-Amino acid metabolism - Bifidobacterium adolescentis 22L.
KEGG pathway badl00470
Class: Metabolism > Metabolism of other amino acids
